# Cardiolipin Biosynthesis CL(20:3(11Z,14Z,17Z)/18:1(9Z)/22:5(7Z,10Z,13Z,16Z,19Z)/22:5(7Z,10Z,13Z,16Z,19Z)) (SMP0699686)

Organism: Rattus norvegicus
Category: Metabolite Pathway / Metabolic

## Description
Cardiolipin (CL) is an important component of the inner mitochondrial membrane where it constitutes about 20% of the total lipid composition. It is essential for the optimal function of numerous enzymes that are involved in mitochondrial energy metabolism (Wikipedia). Cardiolipin biosynthesis occurs mainly in the mitochondria, but there also exists an alternative synthesis route for CDP-diacylglycerol that takes place in the endoplasmic reticulum. This second route may supplement this pathway. All membrane-localized enzymes are coloured dark green in the image. First, dihydroxyacetone phosphate (or glycerone phosphate) from glycolysis is used by the cytosolic enzyme glycerol-3-phosphate dehydrogenase [NAD(+)] to synthesize sn-glycerol 3-phosphate. Second, the mitochondrial outer membrane enzyme glycerol-3-phosphate acyltransferase esterifies an acyl-group to the sn-1 position of sn-glycerol 3-phosphate to form 1-acyl-sn-glycerol 3-phosphate (lysophosphatidic acid or LPA). Third, the enzyme 1-acyl-sn-glycerol-3-phosphate acyltransferase converts LPA into phosphatidic acid (PA or 1,2-diacyl-sn-glycerol 3-phosphate) by esterifying an acyl-group to the sn-2 position of the glycerol backbone. PA is then transferred to the inner mitochondrial membrane to continue cardiolipin synthesis. Fourth, magnesium-dependent phosphatidate cytidylyltransferase catalyzes the conversion of PA into CDP-diacylglycerol. Fifth, CDP-diacylglycerol--glycerol-3-phosphate 3-phosphatidyltransferase synthesizes phosphatidylglycerophosphate (PGP). Sixth, phosphatidylglycerophosphatase and protein-tyrosine phosphatase dephosphorylates PGP to form phosphatidylglycerol (PG). Last, cardiolipin synthase catalyzes the synthesis of cardiolipin by transferring a phosphatidyl group from a second CDP-diacylglycerol to PG. It requires a divalent metal cation cofactor.

## References
PMID 15057822, PMID 22673903, PMID 15489334, PMID 15632090